One subsystem of ecYeastGEM_LpH (SysBioChalmers/workshops), a genome-scale metabolic model of Saccharomyces cerevisiae S288C: 10 reactions and 2 genes.

- ATP [cytoplasm] + H2O [cytoplasm] + lauroyl-CoA [cytoplasm] -> ADP [cytoplasm] + H+ [cytoplasm] + lauroyl-CoA [peroxisome] + phosphate [cytoplasm]. fatty acyl-CoA transport via ABC system (C12:0), encoded by PXA2 and PXA1.
- ATP [cytoplasm] + H2O [cytoplasm] + myristoyl-CoA [cytoplasm] -> ADP [cytoplasm] + H+ [cytoplasm] + myristoyl-CoA [peroxisome] + phosphate [cytoplasm]. fatty acyl-CoA transport via ABC system (C14:0), encoded by PXA2 and PXA1.
- ATP [cytoplasm] + H2O [cytoplasm] + palmitoyl-CoA [cytoplasm] -> ADP [cytoplasm] + H+ [cytoplasm] + palmitoyl-CoA [peroxisome] + phosphate [cytoplasm]. fatty acyl-CoA transport via ABC system (C16:0), encoded by PXA2 and PXA1.
- ATP [cytoplasm] + H2O [cytoplasm] + palmitoleoyl-CoA(4-) [cytoplasm] -> ADP [cytoplasm] + H+ [cytoplasm] + phosphate [cytoplasm] + palmitoleoyl-CoA(4-) [peroxisome]. fatty acyl-CoA transport via ABC system (C16:1), encoded by PXA2 and PXA1.
- ATP [cytoplasm] + H2O [cytoplasm] + stearoyl-CoA [cytoplasm] -> ADP [cytoplasm] + H+ [cytoplasm] + phosphate [cytoplasm] + stearoyl-CoA [peroxisome]. fatty acyl-CoA transport via ABC system (C18:0), encoded by PXA2 and PXA1.
- ATP [cytoplasm] + H2O [cytoplasm] + oleoyl-CoA [cytoplasm] -> ADP [cytoplasm] + H+ [cytoplasm] + oleoyl-CoA [peroxisome] + phosphate [cytoplasm]. fatty acyl-CoA transport via ABC system (C18:1), encoded by PXA2 and PXA1.
- ATP [cytoplasm] + H2O [cytoplasm] + icosanoyl-CoA [cytoplasm] -> ADP [cytoplasm] + H+ [cytoplasm] + phosphate [cytoplasm] + icosanoyl-CoA [peroxisome]. fatty acyl-CoA transport via ABC system (C20:0), encoded by PXA2 and PXA1.
- ATP [cytoplasm] + H2O [cytoplasm] + docosanoyl-CoA [cytoplasm] -> ADP [cytoplasm] + H+ [cytoplasm] + phosphate [cytoplasm] + docosanoyl-CoA [peroxisome]. fatty acyl-CoA transport via ABC system (C22:0), encoded by PXA2 and PXA1.
- ATP [cytoplasm] + H2O [cytoplasm] + tetracosanoyl-CoA [cytoplasm] -> ADP [cytoplasm] + H+ [cytoplasm] + phosphate [cytoplasm] + tetracosanoyl-CoA [peroxisome]. fatty acyl-CoA transport via ABC system (C24:0), encoded by PXA2 and PXA1.
- ATP [cytoplasm] + H2O [cytoplasm] + hexacosanoyl-CoA [cytoplasm] -> ADP [cytoplasm] + H+ [cytoplasm] + hexacosanoyl-CoA [peroxisome] + phosphate [cytoplasm]. fatty acyl-CoA transport via ABC system (C26:0), encoded by PXA2 and PXA1.

Subsystem: ABC transporters